One subsystem of ModelinRefCondition_sqdg181_9_c (bgoli/cbmpy-dev), a genome-scale metabolic model of an organism or community that the file does not name: 3 reactions.
The model file names no subsystems; reactions are grouped by the subsystem or pathway that their identifiers have in BiGG, VMH, KEGG or MetaCyc, so a group may be only a fragment of its pathway.

1. 2C-methyl-D-erythritol 2,4 cyclodiphosphate dehydratase
   NADPH + 2-C-methyl-D-erythritol 2,4-cyclodiphosphate → H2O + NADP+ + 1-hydroxy-2-methyl-2-(E)-butenyl 4-diphosphate  (cytosol)

2. 1-hydroxy-2-methyl-2-(E)-butenyl 4-diphosphate reductase (ipdp), EC 1.17.1.2
   H+ + NADPH + 1-hydroxy-2-methyl-2-(E)-butenyl 4-diphosphate → H2O + NADP+ + Isopentenyl diphosphate  (cytosol)

3. 1-hydroxy-2-methyl-2-(E)-butenyl 4-diphosphate reductase (dmpp), EC 1.17.1.2
   H+ + NADPH + 1-hydroxy-2-methyl-2-(E)-butenyl 4-diphosphate → H2O + NADP+ + Dimethylallyl diphosphate  (cytosol)

Subsystem: Terpenoid backbone biosynthesis